Cysteine and methionine metabolism in Nitrospira moscoviensis
Subsystem of KBase model GCF_001273775.1, a genome-scale metabolic model of Nitrospira moscoviensis. It holds 10 reactions and 12 genes.
The model file names no subsystems; reactions are grouped by the subsystem or pathway that their identifiers have in BiGG, VMH, KEGG or MetaCyc, so a group may be only a fragment of its pathway.

- Acetyl-CoA + L-Serine → CoA + O-Acetyl-L-serine in the cytosol. acetyl-CoA:L-serine O-acetyltransferase (EC 2.3.1.30), encoded by NITMOv2_RS15910. KEGG R00586.
- H2S + O-Acetyl-L-serine → Acetate + L-Cysteine in the cytosol. O3-acetyl-L-serine:hydrogen-sulfide 2-amino-2-carboxyethyltransferase (EC 2.5.1.47, 2.5.1.65), encoded by NITMOv2_RS11055. KEGG R00897.
- H2O + S-Adenosyl-homocysteine ⇌ Homocysteine + Adenosine in the cytosol. S-Adenosyl-L-homocysteine hydrolase (EC 3.3.1.1), encoded by NITMOv2_RS03250. KEGG R00192.
- Homocysteine + 5-Methyltetrahydrofolate ⇌ L-Methionine + Tetrahydrofolate in the cytosol. 5-Methyltetrahydrofolate:L-homocysteine S-methyltransferase (EC 2.1.1.13), encoded by NITMOv2_RS10910. KEGG R00946.
- H2O + ATP + L-Methionine → Phosphate + PPi + S-Adenosyl-L-methionine + H+ in the cytosol. ATP:L-methionine S-adenosyltransferase (EC 2.5.1.6), encoded by NITMOv2_RS03255. KEGG R00177.
- S-Adenosyl-L-methionine + H+ → CO2 + S-Adenosylmethioninamine in the cytosol. S-adenosyl-L-methionine carboxy-lyase [(5-deoxy-5-adenosyl)(3-aminopropyl)methylsulfonium-forming] (EC 4.1.1.50), no gene assigned. KEGG R00178.
- Putrescine + S-Adenosylmethioninamine → H+ + 5-Methylthioadenosine + Spermidine in the cytosol. S-Adenosylmethioninamine:putrescine 3-aminopropyltransferase (EC 2.5.1.16), encoded by NITMOv2_RS10300. KEGG R01920.
- Phosphate + 5-Methylthioadenosine ⇌ Adenine + methylthioribose-1-phosphate in the cytosol. S-methyl-5'-thioadenosine:phosphate S-methyl-5-thio-alpha-D-ribosyl-transferase (EC 2.4.2.28), encoded by NITMOv2_RS16955. KEGG R01402.
- methylthioribose-1-phosphate ⇌ methylthioribulose-1-phosphate in the cytosol. 5-Methylthio-5-deoxy-D-ribose-1-phosphate ketol-isomerase (EC 5.3.1.23), encoded by NITMOv2_RS08320. KEGG R04420.
- H2O + L-Methionine + trdox ⇌ L-Methionine S-oxide + trdrd in the cytosol. L-methionine:oxidized-thioredoxin S-oxidoreductase (EC 1.8.4.13, 1.8.4.14), encoded by NITMOv2_RS22115 and NITMOv2_RS21520 and NITMOv2_RS01740 and NITMOv2_RS00425. KEGG R02025.